119602.564 (emmamglass/PATHGENN): Fatty acid biosynthesis
Organism: Streptococcus dysgalactiae subsp. equisimilis
36 reactions and 15 genes.
The model file names no subsystems; reactions are grouped by the subsystem or pathway that their identifiers have in BiGG, VMH, KEGG or MetaCyc, so a group may be only a fragment of its pathway.
Identifiers like sdg:SDE12394_08985 are KEGG genes, often of other species, which seem to stand in for this genome's matching genes.

1. (3R)-3-Hydroxypalmitoyl-[acyl-carrier-protein]:NADP+ oxidoreductase, EC 1.1.1.100, 2.3.1.85, 2.3.1.86
   NADP + R-3-hydroxypalmitoyl-acyl-carrierprotein- + 2 H+ <-> NADPH + 3-oxohexadecanoyl-acp  (cytosol)
   Genes: sdg:SDE12394_08985 or sds:SDEG_0480

2. 3-oxoacyl-[acyl-carrier-protein] synthase, EC 2.3.1.179, 2.3.1.180, 2.3.1.41
   Myristoyl-ACP + Malonyl-acyl-carrierprotein- <-> CO2 + 3-oxohexadecanoyl-acp + ACP  (cytosol)
   Genes: sdg:SDE12394_08980

3. Fatty-Acyl-Acp Hydrolase (N-C8:0), EC 3.1.2.-, 3.1.2.14
   Octanoyl-ACP + H2O <-> octanoate + ACP + H+  (cytosol)
   Genes: sda:GGS_1119

4. Fatty-Acyl-Acp Hydrolase (N-C10:0), EC 3.1.2.-, 3.1.2.14
   Decanoyl-ACP + H2O <-> Decanoate + H+ + ACP  (cytosol)
   Genes: sda:GGS_1119

5. 3.1.2.21-RXN, EC 3.1.2.14
   Dodecanoyl-ACP + H2O <-> ddca + H+ + ACP  (cytosol)
   Genes: sda:GGS_1119

6. FabD, EC 2.3.1.39, 2.3.1.85, 2.3.1.86
   H+ + Malonyl-CoA + ACP <-> Malonyl-acyl-carrierprotein- + CoA  (cytosol)
   Genes: sdg:SDE12394_08990

7. 3-oxo-hexanoyl-[acyl-carrier protein] synthase, EC 2.3.1.179, 2.3.1.180, 2.3.1.41
   Butyryl-ACP + Malonyl-acyl-carrierprotein- <-> CO2 + 3-Oxohexanoyl-[acp] + ACP  (cytosol)
   Genes: sdg:SDE12394_08980

8. 3-Hydroxyhexanoyl-[Acyl-Carrier Protein] Reductase, EC 1.1.1.100, 2.3.1.85, 2.3.1.86
   D-3-Hydroxyhexanoyl-[acp] + NADP <-> 3-Oxohexanoyl-[acp] + NADPH  (cytosol)
   Genes: sdg:SDE12394_08985 or sds:SDEG_0480

9. 3-oxo-decanoyl-[acyl-carrier protein] synthase, EC 2.3.1.179, 2.3.1.180, 2.3.1.41
   Octanoyl-ACP + Malonyl-acyl-carrierprotein- <-> CO2 + 3-oxodecanoyl-acp + ACP  (cytosol)
   Genes: sdg:SDE12394_08980

10. (3R)-3-Hydroxydecanoyl-[acyl-carrier-protein]:NADP+ oxidoreductase, EC 1.1.1.100, 2.3.1.85, 2.3.1.86
   (R)-3-Hydroxydecanoyl-[acyl-carrier protein] + NADP <-> 3-oxodecanoyl-acp + NADPH + H+  (cytosol)
   Genes: sdg:SDE12394_08985 or sds:SDEG_0480

11. Beta-Ketoacyl-Acp Synthetase, EC 2.3.1.179, 2.3.1.180, 2.3.1.41
   Dodecanoyl-ACP + Malonyl-acyl-carrierprotein- <-> CO2 + 3-oxotetradecanoyl-acp + ACP  (cytosol)
   Genes: sdg:SDE12394_08980

12. 3-Oxo-Meristoyl-[Acyl-Carrier Protein] Reductase, EC 1.1.1.100, 2.3.1.85, 2.3.1.86
   HMA + NADP <-> 3-oxotetradecanoyl-acp + NADPH  (cytosol)
   Genes: sdg:SDE12394_08985 or sds:SDEG_0480

13. 3-oxo-octanoyl-[acyl-carrier protein] synthase, EC 2.3.1.179, 2.3.1.180, 2.3.1.41
   H+ + Hexanoyl-ACP + Malonyl-acyl-carrierprotein- <-> CO2 + 3-oxooctanoyl-acp + ACP  (cytosol)
   Genes: sdg:SDE12394_08980

14. (3R)-3-Hydroxyoctanoyl-[acyl-carrier-protein]:NADP+ oxidoreductase, EC 1.1.1.100, 2.3.1.85, 2.3.1.86
   (R)-3-Hydroxyoctanoyl-[acyl-carrier protein] + NADP <-> 3-oxooctanoyl-acp + NADPH + H+  (cytosol)
   Genes: sdg:SDE12394_08985 or sds:SDEG_0480

15. Acetoacetyl-[Acyl-Carrier Protein] Synthase, EC 2.3.1.179, 2.3.1.180, 2.3.1.41
   Acetyl-ACP + Malonyl-acyl-carrierprotein- <-> CO2 + Acetoacetyl-ACP + ACP  (cytosol)
   Genes: sdg:SDE12394_08980

16. (3R)-3-Hydroxybutanoyl-[acyl-carrier protein]:NADP+ oxidoreductase, EC 1.1.1.100, 2.3.1.85, 2.3.1.86
   (R)-3-Hydroxybutanoyl-[acyl-carrier protein] + NADP <-> Acetoacetyl-ACP + NADPH  (cytosol)
   Genes: sdg:SDE12394_08985 or sds:SDEG_0480

17. 3-oxo-dodecanoyl-[acyl-carrier protein] synthase, EC 2.3.1.179, 2.3.1.180, 2.3.1.41
   Decanoyl-ACP + Malonyl-acyl-carrierprotein- <-> CO2 + 3-oxododecanoyl-acp + ACP  (cytosol)
   Genes: sdg:SDE12394_08980

18. 3-Oxo-Dodecanoyl-[Acyl-Carrier Protein] Reductase, EC 1.1.1.100, 2.3.1.85, 2.3.1.86
   D-3-Hydroxydodecanoyl-[acp] + NADP <-> 3-oxododecanoyl-acp + NADPH  (cytosol)
   Genes: sdg:SDE12394_08985 or sds:SDEG_0480

19. 3-Oxoacyl-[Acyl-Carrier-Protein] Synthase Homolog, EC 2.3.1.-, 2.3.1.179, 2.3.1.41
   H+ + hexadecanoyl-acp + Malonyl-acyl-carrierprotein- <-> 3-Oxostearoyl-[acp] + CO2 + ACP  (cytosol)
   Genes: sdg:SDE12394_08980

20. ACCOACr, EC 6.4.1.2
   ATP + Acetyl-CoA + H2CO3 -> Malonyl-CoA + ADP + Phosphate + H+  (cytosol)
   Genes: sds:SDEG_1813 or sdg:SDE12394_08965 or sdg:SDE12394_08975 or sdg:SDE12394_08955

21. 2enoyl-acp reductase (c4:0), EC 1.3.1.9, 2.3.1.86
   Butyryl-ACP + NAD <-> But-2-enoyl-[acyl-carrier protein] + NADH + 2 H+  (cytosol)
   Genes: sds:SDEG_1820 or sda:GGS_1463

22. Crotonoyl-[Acyl-Carrier-Protein] Hydratase, EC 4.2.1.58
   (R)-3-Hydroxybutanoyl-[acyl-carrier protein] <-> H2O + But-2-enoyl-[acyl-carrier protein]  (cytosol)
   Genes: sds:SDEG_1815

23. C-acyltransferase(decarboxylating, oxoacyl- and enoyl-reducing), EC 1.3.1.9, 2.3.1.86
   Myristoyl-ACP + NAD <-> (2E)-Tetradecenoyl-[acp] + NADH + 2 H+  (cytosol)
   Genes: sds:SDEG_1820 or sda:GGS_1463

24. Fatty-Acid Synthase, EC 2.3.1.85, 2.3.1.86, 4.2.1.59
   HMA <-> H2O + (2E)-Tetradecenoyl-[acp]  (cytosol)
   Genes: sds:SDEG_1815

25. Trans Dodec-2-Enoyl-[Acp] Reductase, EC 1.3.1.9, 2.3.1.86
   NAD + Dodecanoyl-ACP <-> (2E)-Dodecenoyl-[acp] + NADH + 2 H+  (cytosol)
   Genes: sds:SDEG_1820 or sda:GGS_1463

26. Fatty-Acid Synthase, EC 2.3.1.85, 2.3.1.86, 4.2.1.58
   D-3-Hydroxydodecanoyl-[acp] <-> H2O + (2E)-Dodecenoyl-[acp]  (cytosol)
   Genes: sds:SDEG_1815

27. 2enoyl-acp reductase (c16:0), EC 1.3.1.9, 2.3.1.86
   hexadecanoyl-acp + NAD <-> (2E)-Hexadecenoyl-[acp] + NADH + H+  (cytosol)
   Genes: sds:SDEG_1820 or sda:GGS_1463

28. Fatty-Acid Synthase, EC 2.3.1.85, 2.3.1.86, 4.2.1.61
   2 H+ + R-3-hydroxypalmitoyl-acyl-carrierprotein- <-> H2O + (2E)-Hexadecenoyl-[acp]  (cytosol)
   Genes: sds:SDEG_1815

29. Trans Oct-2-Enoyl-[Acp] Reductase, EC 1.3.1.9, 2.3.1.86
   NAD + Octanoyl-ACP <-> (2E)-Octenoyl-[acp] + NADH + H+  (cytosol)
   Genes: sds:SDEG_1820 or sda:GGS_1463

30. Fatty-Acid Synthase, EC 2.3.1.85, 2.3.1.86, 4.2.1.58
   (R)-3-Hydroxyoctanoyl-[acyl-carrier protein] <-> H2O + (2E)-Octenoyl-[acp]  (cytosol)
   Genes: sds:SDEG_1815

31. 2enoyl-acp reductase (c10:0), EC 1.3.1.9, 2.3.1.86
   NAD + Decanoyl-ACP <-> (2E)-Decenoyl-[acp] + NADH + 2 H+  (cytosol)
   Genes: sds:SDEG_1820 or sda:GGS_1463

32. decenoyl-[acyl-carrier-protein] delta2-trans-delta3-cis-isomerase, EC 5.3.3.14
   (2E)-Decenoyl-[acp] <-> cis-3-Decenoyl-[acyl-carrier protein]  (cytosol)
   Genes: sds:SDEG_1824

33. Fatty-Acid Synthase, EC 2.3.1.85, 2.3.1.86, 4.2.1.58
   (R)-3-Hydroxydecanoyl-[acyl-carrier protein] <-> H2O + H+ + (2E)-Decenoyl-[acp]  (cytosol)
   Genes: sds:SDEG_1815

34. Trans Hex-2-Enoyl-[Acp]-Reductase, EC 1.3.1.9, 2.3.1.86
   Hexanoyl-ACP + NAD <-> (2E)-Hexenoyl-[acp] + NADH + H+  (cytosol)
   Genes: sds:SDEG_1820 or sda:GGS_1463

35. Fatty-Acid Synthase, EC 2.3.1.85, 2.3.1.86, 4.2.1.58
   D-3-Hydroxyhexanoyl-[acp] <-> H2O + (2E)-Hexenoyl-[acp]  (cytosol)
   Genes: sds:SDEG_1815

36. Acyl-Coenzyme A Ligase, EC 6.2.1.3
   Palmitate + ATP + CoA -> Palmitoyl-CoA + PPi + AMP + H+  (cytosol)
   Genes: vim:GWK91_03040 or sda:GGS_0537

Genes: sdg:SDE12394_08985, sds:SDEG_0480, sds:SDEG_1813, sdg:SDE12394_08965, sdg:SDE12394_08975, sdg:SDE12394_08955, sda:GGS_1119, sds:SDEG_1820, sda:GGS_1463, sdg:SDE12394_08990, sds:SDEG_1824, sdg:SDE12394_08980, vim:GWK91_03040, sda:GGS_0537, sds:SDEG_1815